A KEGG organism pathway
Organism: Cardinium endosymbiont of Sogatella furcifera (Prokaryotes > Bacteria > Bacteroidota > Cardinium)
Genes are placed on KEGG's reference pathway by orthology. The organism may not use every step.

Genes
- CE557_408: Outer membrane efflux protein [K12340]
- CE557_378: protein-export membrane protein SecD [K12257]
- CE557_811: hypothetical protein [K03073]
- CE557_536: SecG subunit [K03075]
- CE557_715: SecY subunit [K03076]
- CE557_007: membrane protein insertase [K03217]
- CE557_771: SecA subunit [K03070; EC 7.4.2.8]
- CE557_788: signal recognition particle-docking protein FtsY [K03110]
- CE557_022: signal recognition particle protein [K03106; EC 3.6.5.4]

Name of this pathway: Bacterial secretion system - Cardinium endosymbiont of Sogatella furcifera
KEGG pathway cec03070
Class: Environmental Information Processing > Membrane transport
